LF_bin_27_pep (JianfengLiu1/Biohydrogen_GEMs_iMeta): Mannan Metabolism
Organism: an organism or community that the file does not name
5 reactions and 1 gene.
The model file names no subsystems; reactions are grouped by the subsystem or pathway that their identifiers have in BiGG, VMH, KEGG or MetaCyc, so a group may be only a fragment of its pathway.

1. Hydrolysis of galactomannan (GALMAN4)
   Galactomannan(n=4 repeat units mannose, alpha-1,4 man) + 3 H2O => D-Galactose + 3 D-Mannose  (cytosol)
   Genes: LF_bin_27_GM001958

2. Hydrolysis of galactomannan (GALMAN6)
   Galactomannan(n=6 repeat units mannose, alpha-1,4 man) + 5 H2O => 2 D-Galactose + 4 D-Mannose  (cytosol)
   Genes: LF_bin_27_GM001958

3. Mannase (MANA3)
   H2O + Mannotetraose => D-Mannose + Mannotriose (beta-1,4)  (cytosol)

4. Mannase (MANA2)
   H2O + Mannotriose (beta-1,4) => D-Mannose + Mannobiose (beta-1,4)  (cytosol)

5. Mannase (MANA1)
   H2O + Mannobiose (beta-1,4) => 2 D-Mannose  (cytosol)